Pathway: Glycerolipid metabolism - Paenarthrobacter sp. YJN-5
KEGG pathway payj00561
Organism: Paenarthrobacter sp. YJN-5 (Prokaryotes > Bacteria > Actinomycetota > Paenarthrobacter)
Genes are placed on KEGG's reference pathway by orthology. The organism may not use every step.
Only part of this genome's gene assignments is listed here.
Class: Metabolism > Lipid metabolism

## Reactions
  Glycerol => sn-Glycerol 3-phosphate. ATP + Glycerol <=> ADP + sn-Glycerol 3-phosphate (R00847, EC 2.7.1.30). Catalysed by glycerol kinase: glpK (HMI59_10610).
  Digalactosyl-diacylglycerol => 1,2-Diacyl-3-beta-D-galactosyl-sn-glycerol. Digalactosyl-diacylglycerol + H2O <=> 1,2-Diacyl-3-beta-D-galactosyl-sn-glycerol + D-Galactose (R04470, EC 3.2.1.22). Catalysed by alpha-galactosidase: HMI59_04065.
  Glycerone => Glycerone phosphate. Phosphoenolpyruvate + Glycerone <=> Pyruvate + Glycerone phosphate (R01012, EC 2.7.1.121). Catalysed by phosphoenolpyruvate---glycerone phosphotransferase subunit DhaK: dhaK (HMI59_20330); phosphoenolpyruvate---glycerone phosphotransferase subunit DhaL: dhaL (HMI59_20325); phosphoenolpyruvate---glycerone phosphotransferase subunit DhaM: dhaM (HMI59_20320).
  D-Glycerate => 2-Phospho-D-glycerate. D-Glycerate + ATP <=> 2-Phospho-D-glycerate + ADP (R08572, EC 2.7.1.165). Catalysed by glycerate 2-kinase: HMI59_19400.
